Organism: Chlamydia trachomatis D/UW-3/CX
Category: Metabolite Pathway / Metabolic
Propagated by homology from SMP0000816

Summary
Galactarate is a naturally occurring dicarboxylic acid analog of D-galactose. E. coli can use both diacid sugars galactarate and D-glucarate as the sole source of carbon for growth. The initial step in the degradation of galactarate is its dehydration to 5-dehydro-4-deoxy-D-glucarate(2--) by galactarate dehydratase. Glucaric acid can also be dehydrated by a glucarate dehydratase resulting in water and 5-dehydro-4-deoxy-D-glucarate(2--). The 5-dehydro-4-deoxy-D-glucarate(2--) is then metabolized by a alpha-dehydro-beta-deoxy-D-glucarate aldolase resulting in pyruvic acid and a tartonate semialdehyde. Pyruvic acid interacts with coenzyme A through a NAD driven Pyruvate dehydrogenase complex resulting in a carbon dioxide, an NADH and an acetyl-CoA. The tartronate semialdehyde interacts with a hydrogen ion through a NADPH driven tartronate semialdehyde reductase resulting in a NADP and a glyceric acid. The glyceric acid is phosphorylated by an ATP-driven glycerate kinase 2 resulting in an ADP, a hydrogen ion and a 2-phosphoglyceric acid. The latter compound is dehydrated by an enolase resulting in the release of water and a phosphoenolpyruvic acid. The phosphoenolpyruvic acid interacts with a hydrogen ion through an ADP driven pyruvate kinase resulting in an ATP and a pyruvic acid. The pyruvic acid then interacts with water and an ATP through a phosphoenolpyruvate synthetase resulting in the release of a hydrogen ion, a phosphate, an AMP and a Phosphoenolpyruvic acid.

Pathway: D-Glucarate and D-Galactarate Degradation (SMP0397787)